Pathway: Carbon fixation in photosynthetic organisms - Bacillus subtilis QB928
KEGG pathway bsq00710
Organism: Bacillus subtilis QB928 (Prokaryotes > Bacteria > Bacilli > Bacillus)
Derived from the reference map by orthology, which does not show that the pathway is active here.
Class: Metabolism > Energy metabolism

[Reductive pentose phosphate cycle (Calvin cycle) (module M00165, partly present)]
1. CO2 + D-Ribulose 1,5-bisphosphate => 3-Phospho-D-glycerate. Reaction R00024. No gene is listed for this step.
2. 3-Phospho-D-glycerate => 3-Phospho-D-glyceroyl phosphate. ATP + 3-Phospho-D-glycerate <=> ADP + 3-Phospho-D-glyceroyl phosphate (R01512, EC 2.7.2.3). Catalysed by phosphoglycerate kinase: pgk (B657_33930).
3. 3-Phospho-D-glyceroyl phosphate => D-Glyceraldehyde 3-phosphate. D-Glyceraldehyde 3-phosphate + Orthophosphate + NAD+ <=> 3-Phospho-D-glyceroyl phosphate + NADH + H+ (R01061, EC 1.2.1.12, 1.2.1.59). Catalysed by glyceraldehyde 3-phosphate dehydrogenase (phosphorylating): gapA (B657_33940); glyceraldehyde-3-phosphate dehydrogenase (NAD(P)+) (phosphorylating): gapB (B657_29020). Alternatively: D-Glyceraldehyde 3-phosphate + Orthophosphate + NADP+ <=> 3-Phospho-D-glyceroyl phosphate + NADPH + H+ (R01063, EC 1.2.1.59). Catalysed by glyceraldehyde-3-phosphate dehydrogenase (NAD(P)+) (phosphorylating): gapB.
4. D-Glyceraldehyde 3-phosphate <=> Glycerone phosphate (R01015, EC 5.3.1.1). Catalysed by triosephosphate isomerase (TIM): tpiA (B657_33920).
5. D-Glyceraldehyde 3-phosphate + Glycerone phosphate => D-Fructose 1,6-bisphosphate. D-Fructose 1,6-bisphosphate <=> Glycerone phosphate + D-Glyceraldehyde 3-phosphate (R01068, EC 4.1.2.13). Catalysed by fructose-bisphosphate aldolase, class II: fbaA (B657_37120).
6. D-Fructose 1,6-bisphosphate => D-Fructose 6-phosphate. D-Fructose 1,6-bisphosphate + H2O <=> D-Fructose 6-phosphate + Orthophosphate (R00762, EC 3.1.3.11). Catalysed by fructose-1,6-bisphosphatase II: ywjI (B657_37090); fructose-1,6-bisphosphatase III: fbp (B657_40190).
7. D-Fructose 6-phosphate + D-Glyceraldehyde 3-phosphate <=> D-Erythrose 4-phosphate + D-Xylulose 5-phosphate (R01067, EC 2.2.1.1). Catalysed by transketolase: tkt (B657_17890).
8. D-Erythrose 4-phosphate + Glycerone phosphate => Sedoheptulose 1,7-bisphosphate. Sedoheptulose 1,7-bisphosphate <=> Glycerone phosphate + D-Erythrose 4-phosphate (R01829, EC 4.1.2.13). Catalysed by fructose-bisphosphate aldolase, class II: fbaA.
9. From the product of step 7: D-Erythrose 4-phosphate + D-Fructose 6-phosphate => Sedoheptulose 7-phosphate + D-Glyceraldehyde 3-phosphate. Sedoheptulose 7-phosphate + D-Glyceraldehyde 3-phosphate <=> D-Erythrose 4-phosphate + D-Fructose 6-phosphate (R08575, EC 2.2.1.2). Catalysed by transaldolase: ywjH (B657_37110).
10. From the product of step 8: Sedoheptulose 1,7-bisphosphate => Sedoheptulose 7-phosphate. Reaction R01845. No gene is listed for this step.
11. Sedoheptulose 7-phosphate + D-Glyceraldehyde 3-phosphate <=> D-Ribose 5-phosphate + D-Xylulose 5-phosphate (R01641, EC 2.2.1.1). Catalysed by transketolase: tkt.
12. D-Ribose 5-phosphate <=> D-Ribulose 5-phosphate (R01056, EC 5.3.1.6). Catalysed by ribose 5-phosphate isomerase B: ywlF (B657_36920).
13. From the product of step 11: D-Xylulose 5-phosphate => D-Ribulose 5-phosphate. D-Ribulose 5-phosphate <=> D-Xylulose 5-phosphate (R01529, EC 5.1.3.1). Catalysed by ribulose-phosphate 3-epimerase: rpe (B657_15790).
14. D-Ribulose 5-phosphate => D-Ribulose 1,5-bisphosphate. Reaction R01523. No gene is listed for this step.

[Further reactions]
Oxaloacetate => (S)-Malate. (S)-Malate + NAD+ <=> Oxaloacetate + NADH + H+ (R00342, EC 1.1.1.37). Catalysed by malate dehydrogenase: mdh (B657_29120).
Oxaloacetate => Phosphoenolpyruvate. ATP + Oxaloacetate <=> ADP + Phosphoenolpyruvate + CO2 (R00341, EC 4.1.1.49). Catalysed by phosphoenolpyruvate carboxykinase (ATP): pckA (B657_30560).
